fatty acid beta-oxidation II (peroxisome) in Succinatimonas hippei YIT 12066
Subsystem of 762983.3 (emmamglass/ProbioticsAndWomensHealth), a genome-scale metabolic model of Succinatimonas hippei YIT 12066. It holds 3 reactions and 1 gene.
The model file names no subsystems; reactions are grouped by the subsystem or pathway that their identifiers have in BiGG, VMH, KEGG or MetaCyc, so a group may be only a fragment of its pathway.
The model names genes by KEGG entries, such as dalk:DSCA_58830. These are probably homologs, not this organism's own genes.

reaction | equation | compartment | EC | gene rule | PMID
Acyl-Coa Oxidase | O2 + Myristoyl-CoA => H2O2 + (2E)-Tetradecenoyl-CoA | cytosol | 1.3.3.6 | dalk:DSCA_58830 | -
Acyl-Coa Oxidase | Palmitoyl-CoA + O2 => (2E)-Hexadecenoyl-CoA + H2O2 | cytosol | 1.3.3.6 | dalk:DSCA_58830 | -
Acyl-Coa Oxidase | Hexanoyl-CoA + O2 => (2E)-Hexenoyl-CoA + H2O2 | cytosol | 1.3.3.6 | dalk:DSCA_58830 | -